One subsystem of Path2Models BMID000000141954, a genome-scale metabolic model of Salmonella typhimurium (strain 4/74): 21 reactions and 23 genes.
The model assigns no subsystems; reactions are grouped by the KEGG pathway of their KEGG reaction, so a group may be only a fragment of its pathway. Arrows are two-way because the pipeline did not curate directions.

1. Succinate-semialdehyde:NADP+ oxidoreductase, EC 1.2.1.16, 1.2.1.79
   2 H(+) + succinate(2-) + NADPH ⇌ 4-oxobutanoate + H2O + NADP(+)  (intracellular)
   Genes: STM474_2926 or STM474_4723 or MetaCyc_GH9O_1777_MONOMER or MetaCyc_GH9O_3459_MONOMER

2. 5-carboxymethyl-2-hydroxymuconic-semialdehyde:NADP+ oxidoreductase, EC 1.1.1.312, 1.2.1.45
   H(+) + H(+) + (3E)-5-oxopent-3-ene-1,2,5-tricarboxylate + NADPH ⇌ 5-Carboxymethyl-2-hydroxymuconic semialdehyde + H2O + NADP(+)  (intracellular)
   Genes: STM474_1094

3. 3,4-Dihydroxyphenylacetate:oxygen 2,3-oxidoreductase (decyclizing), EC 1.13.11.15
   H(+) + 5-Carboxymethyl-2-hydroxymuconic semialdehyde ⇌ dioxygen + (3,4-dihydroxyphenyl)acetate  (intracellular)
   Genes: STM474_1095

4. 4-hydroxyphenylacetate,NADH:oxygen oxidoreductase (3-hydroxylating), EC 1.14.14.9
   H2O + (3,4-dihydroxyphenyl)acetate + NAD(+) ⇌ H(+) + NADH(2-) + dioxygen + 4-hydroxyphenylacetate  (intracellular)
   Genes: STM474_1090 or STM474_1091

5. Succinate-semialdehyde:NAD+ oxidoreductase, EC 1.2.1.16, 1.2.1.24
   2 H(+) + NADH(2-) + succinate(2-) ⇌ 4-oxobutanoate + H2O + NAD(+)  (intracellular)
   Genes: STM474_2926 or STM474_4723

6. 3,4-dihydroxyphenylethyleneglycol:NAD+ oxidoreductase, EC 1.1.1.1
   3,4-dihydroxyphenylethyleneglycol + NAD(+) ⇌ H(+) + NADH(2-) + 3,4-dihydroxymandelaldehyde  (intracellular)
   Genes: STM474_1580 or STM474_1639 or STM474_1766 or MetaCyc_GH9O_1491_MONOMER or MetaCyc_GH9O_1728_MONOMER or MetaCyc_GH9O_2684_MONOMER

7. 3-Hydroxyphenylacetate,NADH:oxygen oxidoreductase (3-hydroxylating), EC 1.14.14.9
   H2O + (3,4-dihydroxyphenyl)acetate + NAD(+) ⇌ H(+) + NADH(2-) + 3-hydroxyphenylacetate + dioxygen  (intracellular)
   Genes: STM474_1090 or STM474_1091

8. 5-carboxymethyl-2-hydroxymuconic-semialdehyde:NAD+ oxidoreductase, EC 1.1.1.312, 1.2.1.45, 1.2.1.60
   2 H(+) + NADH(2-) + (3E)-5-oxopent-3-ene-1,2,5-tricarboxylate ⇌ 5-Carboxymethyl-2-hydroxymuconic semialdehyde + H2O + NAD(+)  (intracellular)
   Genes: STM474_1094

9. 4-Hydroxyphenylethanol:NAD+ oxidoreductase, EC 1.1.1.1, 1.1.1.90
   H(+) + NADH(2-) + (4-hydroxyphenyl)acetaldehyde ⇌ 2-(4-hydroxyphenyl)ethanol + NAD(+)  (intracellular)
   Genes: MetaCyc_GH9O_1491_MONOMER or MetaCyc_GH9O_1728_MONOMER or MetaCyc_GH9O_2684_MONOMER

10. Gentisate:oxygen 1,2-oxidoreductase (decyclizing), EC 1.13.11.4
   H(+) + 3-maleylpyruvate ⇌ dioxygen + 2,5-dihydroxybenzoate  (intracellular)
   Genes: STM474_2267

11. L-Tyrosine:oxygen oxidoreductase (deaminating), EC 1.4.3.2
   H(+) + H2O + dioxygen + L-tyrosine zwitterion ⇌ H(+) + NH4(+) + 3-(4-hydroxyphenyl)pyruvate + hydrogen peroxide  (intracellular)
   Genes: STM474_2158 or STM474_4442

12. L-tyrosine:2-oxoglutarate aminotransferase, EC 2.6.1.1, 2.6.1.5, 2.6.1.57, 2.6.1.9
   2-oxoglutarate + L-tyrosine zwitterion ⇌ 3-(4-hydroxyphenyl)pyruvate + L-glutamate  (intracellular)
   Genes: STM474_2158 or STM474_4442

13. L-tyrosine:pyruvate aminotransferase, EC 2.6.1.58
   pyruvate + L-tyrosine zwitterion ⇌ 3-(4-hydroxyphenyl)pyruvate + L-alanine zwitterion  (intracellular)
   Genes: STM474_2158 or STM474_4442

14. 4-hydroxy-2-oxo-heptandioate succinate semialdehyde-lyase (pyruvate-forming), EC 4.1.2.-, 4.1.2.n4
   4-oxobutanoate + pyruvate ⇌ 4-hydroxy-2-ketopimelate  (intracellular)
   Genes: STM474_1098

15. R04895, EC 4.2.1.-
   2-oxohept-3-enedioate + H2O ⇌ 4-hydroxy-2-ketopimelate  (intracellular)
   Genes: STM474_1097

16. R04131, EC 4.2.1.-
   H2O + 2-Oxohept-3-enedioate ⇌ 4-hydroxy-2-ketopimelate  (intracellular)
   Genes: STM474_1097

17. 3-Maleylpyruvate cis-trans-isomerase, EC 5.2.1.2, 5.2.1.4
   3-maleylpyruvate ⇌ 3-fumarylpyruvate  (intracellular)
   Genes: STM474_2265

18. 3-fumarylpyruvate fumarylhydrolase, EC 3.7.1.-, 3.7.1.20, 3.7.1.5
   H2O + 3-fumarylpyruvate ⇌ H(+) + pyruvate + fumarate(2-)  (intracellular)
   Genes: STM474_2266

19. 5-Carboxymethyl-2-hydroxymuconate delta2,delta4-2-oxo,delta3-isomerase, EC 5.3.3.10
   (3E)-5-oxopent-3-ene-1,2,5-tricarboxylate ⇌ 5-Carboxy-2-oxohept-3-enedioate  (intracellular)
   Genes: STM474_1096

20. 5-oxopent-3-ene-1,2,5-tricarboxylate carboxy-lyase, EC 4.1.1.68
   H(+) + 5-Carboxy-2-oxohept-3-enedioate ⇌ CO(2) + 2-oxohept-3-enedioate  (intracellular)
   Genes: STM474_1093

21. R04134, EC 5.3.3.-
   2-oxohept-3-enedioate ⇌ 2-Oxohept-3-enedioate  (intracellular)
   Genes: STM474_1093

Genes: STM474_2926, STM474_4723, MetaCyc_GH9O_1777_MONOMER, MetaCyc_GH9O_3459_MONOMER, STM474_1580, STM474_1639, STM474_1766, MetaCyc_GH9O_1491_MONOMER, MetaCyc_GH9O_1728_MONOMER, MetaCyc_GH9O_2684_MONOMER, STM474_2265, STM474_2267, STM474_1095, STM474_1090, STM474_1091, STM474_1096, STM474_1093, STM474_1097, STM474_1098, STM474_1094, STM474_2158, STM474_4442, STM474_2266

Subsystem: Tyrosine metabolism